Nucleotide interconversion in Escherichia coli DEC15D
Subsystem of AGORA2 Escherichia coli DEC15D, a genome-scale metabolic model of Escherichia coli DEC15D, version 2.01. It holds 85 reactions and 72 genes.

- 2,3-cyclic UMP(1-) + H2O -> 3-UMP(2-) + H+ in the cytosol. 2,3-Cyclic UMP 3-nucleotidohydrolase (EC 3.1.4.16), encoded by BE35_RS01935. MetaNetX MNXR34.
- 2,3-Cyclic CMP + H2O -> 3-cmp + H+ in the cytosol. 2,3-Cyclic CMP 3-nucleotidohydrolase (EC 3.1.4.16), encoded by BE35_RS01935. MetaNetX MNXR35.
- 2,3-Cyclic AMP + H2O -> 3-AMP(2-) + H+ in the cytosol. 2,3-Cyclic AMP 3-nucleotidohydrolase (EC 3.1.4.16), encoded by BE35_RS01935. MetaNetX MNXR36.
- 2,3-Cyclic GMP + H2O -> 3-GMP + H+ in the cytosol. 2,3-Cyclic GMP 3-nucleotidohydrolase (EC 3.1.4.16), encoded by BE35_RS01935. MetaNetX MNXR37.
- AMP + ATP <-> 2 ADP in the cytosol. Adenylate Kinase (EC 2.7.4.3), encoded by 868209.3.278_17.peg. Rhea 12976; KEGG R00127; MetaNetX MNXR95450.
- AMP + triphosphate(5-) <-> ADP + Diphosphate in the cytosol. adenylate kinase (Inorganic triphosphate) (EC 2.7.4.3), encoded by WP_001220233.1 or BE35_RS22385. MetaNetX MNXR480.
- AMP + GTP <-> ADP + GDP in the cytosol. Adentylate Kinase (GTP) (EC 2.7.4.10, 2.7.4.4), encoded by 868209.3.278_17.peg. MetaNetX MNXR95452.
- ATP -> 3,5-cyclic AMP(1-) + Diphosphate in the cytosol. Adenylate Cyclase (EC 4.6.1.1), encoded by (BE35_RS04260 or WP_000281688.1 or BE35_RS08195) or (BE35_RS04260 or WP_000281688.1 or BE35_RS08195). Rhea 15392; KEGG R00089; MetaNetX MNXR95444.
- 3,5-cyclic AMP(1-) + H2O -> AMP + H+ in the cytosol. 3, 5-Cyclic-Nucleotide Phosphodiesterase (EC 3.1.4.17, 3.1.4.53), encoded by BE35_RS08295. Rhea 25280; KEGG R00191; MetaNetX MNXR95886.
- ADPribose + H2O -> AMP + 2 H+ + alpha-D-Ribose 5-phosphate in the cytosol. ADPribose Diphosphatase (EC 3.6.1.13), encoded by WP_000917117.1 or WP_000782641.1 or BE35_RS08285. MetaNetX MNXR95480.
- AMP + H2O -> Adenine + alpha-D-Ribose 5-phosphate in the cytosol. AMP nucleosidase (EC 3.2.2.4), encoded by WP_001060231.1 or BE35_RS13545. MetaNetX MNXR68363.
- Adenine + H2O + H+ -> Hypoxanthine + Ammonium in the cytosol. adenine deaminase (EC 3.5.4.2), encoded by WP_001065694.1 or BE35_RS04965. Rhea 23691; KEGG R01244; MetaNetX MNXR95443.
- H2O + Hypoxanthine + NAD+ -> H+ + NADH + Xanthine in the cytosol. hypoxanthine dehydrogenase (EC 1.17.1.4), encoded by BE35_RS23325 or BE35_RS09190 or BE35_RS09185 or BE35_RS09180. Rhea 24673; KEGG R01768; MetaNetX MNXR100747.
- phosphate + xanthosine <-> alpha-D-Ribose 1-phosphate + Xanthine in the cytosol. Purine-Nucleoside Phosphorylase (Xanthosine) (EC 2.4.2.-, 2.4.2.1), encoded by BE35_RS01075 or WP_000224877.1. Rhea 27641; KEGG R02297; MetaNetX MNXR103349.
- Adenosine + phosphate <-> Adenine + alpha-D-Ribose 1-phosphate in the cytosol. Purine-Nucleoside Phosphorylase (Adenosine) (EC 2.4.2.1), encoded by BE35_RS01075 or WP_000224877.1. Rhea 27645; KEGG R01561; MetaNetX MNXR103343.
- P(1),P(4)-bis(5-adenosyl) tetraphosphate(4-) + H2O -> 2 ADP + 2 H+ in the cytosol. Ap4A hydrolase (EC 3.6.1.41), encoded by BE35_RS00745. MetaNetX MNXR734.
- H2O + adenosine 3,5-bismonophosphate(4-) -> AMP + phosphate in the cytosol. 3, 5-Bisphosphate Nucleotidase (EC 3.1.3.7, 3.1.3.97), encoded by BE35_RS01930. Rhea 10043; KEGG R00188; MetaNetX MNXR96321.
- 3,5-Cyclic nucleotide + H2O <-> Nucleoside 5-phosphate in the cytosol. 3,5-Cyclic-nucleotide 5-nucleotidohydrolase, encoded by BE35_RS08295.
- ATP + Cytidine -> ADP + CMP + H+ in the cytosol. ATPcytidine 5-Phosphotransferase (EC 2.7.1.213, 2.7.1.48), encoded by BE35_RS13100 or WP_001295424.1 or (WP_000808344.1 or BE35_RS09525). Rhea 24677; KEGG R00513; MetaNetX MNXR97041.
- Cytidine + GTP -> CMP + GDP + H+ in the cytosol. cytidine kinase (GTP) (EC 2.7.1.213, 2.7.1.48), encoded by BE35_RS13100 or WP_001295424.1 or (WP_000808344.1 or BE35_RS09525). Rhea 28165; KEGG R00517; MetaNetX MNXR97042.
- ATP + CMP <-> ADP + CDP in the cytosol. Cytidylate Kinase (CMP) (EC 2.7.4.14, 2.7.4.25), encoded by BE35_RS20005 or WP_000125016.1. Rhea 11603; KEGG R00512; MetaNetX MNXR97047.
- AMP + CTP <-> ADP + CDP in the cytosol. adenylate kinase (CTP), encoded by 868209.3.278_17.peg.
- ATP + CDP <-> ADP + CTP in the cytosol. Nucleoside-Diphosphate Kinase (ATP:CDP) (EC 2.7.4.6), encoded by BE35_RS11115 or WP_000963837.1. Rhea 25240; KEGG R00570; MetaNetX MNXR101936.
- CTP + H2O + H+ -> Ammonium + UTP in the cytosol. dCTP deaminase (EC 3.5.4.13), encoded by BE35_RS13105 or WP_001234767.1. MetaNetX MNXR82167.
- ATP + Ammonium + UTP -> ADP + CTP + 2 H+ + phosphate in the cytosol. CTP Synthase (NH3) (EC 6.3.4.2), encoded by BE35_RS09640 or (WP_000207684.1 or BE35_RS07600). Rhea 16600; KEGG R00571; MetaNetX MNXR96944.
- CTP + Reduced thioredoxin -> dCTP + H2O + Oxidized thioredoxin in the cytosol. ribonucleoside-triphosphate reductase (CTP) (EC 1.17.4.2), encoded by BE35_RS01815. KEGG R02022; MetaNetX MNXR104076.
- AMP + dCTP <-> ADP + dCDP in the cytosol. adenylate kinase (dCTP), encoded by 868209.3.278_17.peg.
- ATP + dCMP <-> ADP + dCDP in the cytosol. Cytidylate Kinase (dCMP) (EC 2.7.4.13, 2.7.4.14, 2.7.4.25), encoded by WP_000125016.1 or BE35_RS20005. Rhea 25097; KEGG R01665; MetaNetX MNXR97053.
- ATP + dCDP <-> ADP + dCTP in the cytosol. Nucleoside-Diphosphate Kinase (ATP:dCDP) (EC 2.7.4.6), encoded by BE35_RS11115 or WP_000963837.1. Rhea 27681; KEGG R02326; MetaNetX MNXR101939.
- dCTP + H2O + H+ -> dUTP + Ammonium in the cytosol. dCTP deaminase (EC 3.5.4.13), encoded by BE35_RS13105 or WP_001234767.1. Rhea 22683; KEGG R02325; MetaNetX MNXR97201.
- AMP + dUTP <-> ADP + dUDP in the cytosol. adenylate kinase (dUTP), encoded by 868209.3.278_17.peg.
- ATP + dUDP <-> ADP + dUTP in the cytosol. Nucleoside-Diphosphate Kinase (ATP:dUDP) (EC 2.7.4.6), encoded by BE35_RS11115 or WP_000963837.1. Rhea 28585; KEGG R02331; MetaNetX MNXR101938.
- ATP + dUMP <-> ADP + dUDP in the cytosol. ATP:dUMP Phosphotransferase (EC 3.2.1.18), encoded by BE35_RS02550 or WP_001295237.1 or BE35_RS05335. MetaNetX MNXR70065.
- Cytidine + UTP -> CMP + H+ + UDP in the cytosol. UTPcytidine 5-phosphotransferase (EC 2.7.1.48), encoded by BE35_RS13100 or WP_001295424.1 or (WP_000808344.1 or BE35_RS09525). MetaNetX MNXR73672.
- ATP + UDP <-> ADP + UTP in the cytosol. Nucleoside-Diphosphate Kinase (ATP:UDP) (EC 2.7.4.6), encoded by 868209.3.2738_16.peg. Rhea 25101; KEGG R00156; MetaNetX MNXR101935.
- Reduced thioredoxin + UTP -> dUTP + H2O + Oxidized thioredoxin in the cytosol. ribonucleoside-triphosphate reductase (UTP) (EC 1.17.4.2), encoded by BE35_RS01815. KEGG R02023; MetaNetX MNXR104079.
- AMP + UTP <-> ADP + UDP in the cytosol. Uridine triphosphate:AMP phosphotransferase (EC 2.7.4.10), encoded by 868209.3.278_17.peg. MetaNetX MNXR73615.
- CDP + Reduced thioredoxin -> dCDP + H2O + Oxidized thioredoxin in the cytosol. Ribonucleoside-Diphosphate Reductase (CDP) (EC 1.17.4.1), encoded by BE35_RS12350 or (BE35_RS10160 and BE35_RS10170 and BE35_RS10165) or BE35_RS12355. KEGG R02024; MetaNetX MNXR104064.
- ATP + dGMP <-> ADP + dGDP in the cytosol. Deoxyguanylate Kinase (dGMP:ATP) (EC 2.7.4.12, 2.7.4.13, 2.7.4.8), encoded by (BE35_RS05335 or WP_001295237.1 or BE35_RS02550) or (BE35_RS05335 or BE35_RS02550 or WP_001295237.1). Rhea 12700; KEGG R02090; MetaNetX MNXR97320.
- AMP + dGTP <-> ADP + dGDP in the cytosol. adenylate kinase (dGTP), encoded by 868209.3.278_17.peg.
- ATP + dGDP <-> ADP + dGTP in the cytosol. Nucleoside-Diphosphate Kinase (ATP:dGDP) (EC 2.7.4.6), encoded by BE35_RS11115 or WP_000963837.1. Rhea 27693; KEGG R01857; MetaNetX MNXR96118.
- ATP + Deoxyuridine -> ADP + dUMP + H+ in the cytosol. Deoxyuridine Kinase (ATP:Deoxyuridine) (EC 2.7.1.145, 2.7.1.21), encoded by (WP_000068079.1 or BE35_RS17600) or WP_001173673.1. Rhea 28209; KEGG R02099; MetaNetX MNXR97817.
- dUMP + 5,10-Methylenetetrahydrofolate -> 7,8-Dihydrofolate + dTMP in the cytosol. Thymidylate Synthase (EC 2.1.1.45), encoded by 868209.3.3123_20.peg. KEGG R02101; MetaNetX MNXR104889.
- ATP + dTMP -> ADP + dTDP in the cytosol. DTMP Kinase (EC 2.7.4.12, 2.7.4.13, 2.7.4.9), encoded by WP_001257000.1 or BE35_RS18750. Rhea 13520; KEGG R02094; MetaNetX MNXR97804.
- AMP + dTTP <-> ADP + dTDP in the cytosol. adenylate kinase (dTTP), encoded by 868209.3.278_17.peg.
- ATP + dTDP <-> ADP + dTTP in the cytosol. Nucleoside-Diphosphate Kinase (ATP:dTDP) (EC 2.7.4.6), encoded by BE35_RS11115 or WP_000963837.1. Rhea 27685; KEGG R02093; MetaNetX MNXR101937.
- Deoxyuridine + phosphate <-> 2-Deoxy-D-ribose 1-phosphate + uracil in the cytosol. Deoxyuridine Phosphorylase (EC 2.4.2.1, 2.4.2.2, 2.4.2.3, 2.4.2.4), encoded by BE35_RS01075 or WP_000224877.1. Rhea 22827; KEGG R02484; MetaNetX MNXR97818.
- Guanosine 3-diphosphate 5-triphosphate + H2O -> H+ + phosphate + Guanosine 3,5-bis(diphosphate) in the cytosol. guanosine-5-triphosphate,3-diphosphate diphosphatase (EC 3.6.1.40), encoded by WP_001299253.1 or BE35_RS04400. MetaNetX MNXR69191.
- H2O + Guanosine 3,5-bis(diphosphate) -> GDP + Diphosphate in the cytosol. guanosine-3,5-bis(diphosphate) 3-diphosphatase (EC 3.1.7.2), encoded by BE35_RS09620 or BE35_RS05325. MetaNetX MNXR69771.
- H2O + Inosine -> Hypoxanthine + D-ribose in the cytosol. Inosine hydrolase (EC 3.2.2.8), encoded by BE35_RS00860 or BE35_RS12675. MetaNetX MNXR69281.
- ATP + GDP <-> ADP + GTP in the cytosol. Nucleoside-Diphosphate Kinase (ATP:GDP) (EC 2.7.4.6), encoded by BE35_RS11115 or WP_000963837.1. Rhea 27689; KEGG R00330; MetaNetX MNXR96119.
- ATP + dIDP <-> ADP + dITP(4-) in the cytosol. Nucleoside-Diphosphate Kinase (ATP:DIDP) (EC 2.7.4.6), encoded by WP_000963837.1. Rhea 30942; KEGG R03530; MetaNetX MNXR101934.
- ATP + Nucleoside phosphate <-> ADP + Nucleoside diphosphate in the cytosol. ATP:nucleoside-phosphate phosphotransferase, encoded by BE35_RS02550 or WP_001295237.1 or BE35_RS05335.
- dAMP(2-) + H2O -> 2-deoxyadenosine + phosphate in the cytosol. 5-Nucleotidase (dAMP) (EC 3.1.3.5, 3.1.3.89), encoded by BE35_RS22355. Rhea 29374; KEGG R02088; MetaNetX MNXR102036.
- 2-deoxyadenosine + H2O + H+ -> Deoxyinosine + Ammonium in the cytosol. Deoxyadenosine Deaminase (EC 3.5.4.4), encoded by WP_000567490.1 or BE35_RS15760. Rhea 28193; KEGG R02556; MetaNetX MNXR97076.
- AMP + H2O -> Adenosine + phosphate in the cytosol. 5-Nucleotidase (AMP) (EC 3.1.3.5), encoded by BE35_RS22355. Rhea 29378; KEGG R00183; MetaNetX MNXR102037.
- Adenosine + ATP -> ADP + AMP + H+ in the cytosol. Adenosine Kinase (EC 2.7.1.20, 2.7.1.74), encoded by BE35_RS00495 or WP_001269531.1. Rhea 20827; KEGG R00185; MetaNetX MNXR95456.
- dGMP + H2O -> Deoxyguanosine + phosphate in the cytosol. 5-Nucleotidase (dGMP) (EC 3.1.3.5, 3.1.3.89), encoded by BE35_RS22355. Rhea 29382; KEGG R01968; MetaNetX MNXR102038.
- 3,5-cyclic GMP(1-) + H2O -> GMP + H+ in the cytosol. 3, 5-Cyclic-Nucleotide Phosphodiesterase (EC 3.1.4.17, 3.1.4.35), encoded by BE35_RS08295. Rhea 16960; KEGG R01234; MetaNetX MNXR100078.
- ATP + GMP <-> ADP + GDP in the cytosol. Guanylate Kinase (GMP:ATP) (EC 2.7.4.8), encoded by (BE35_RS05335 or BE35_RS02550 or WP_001295237.1) or (BE35_RS05335 or BE35_RS02550 or WP_001295237.1). Rhea 20783; KEGG R00332; MetaNetX MNXR100144.
- dATP + GMP <-> dADP + GDP in the cytosol. guanylate kinase (GMPdATP) (EC 2.7.4.8), encoded by BE35_RS05335 or BE35_RS02550 or WP_001295237.1. MetaNetX MNXR69139.
- AMP + dATP <-> ADP + dADP in the cytosol. adenylate kinase (dATP), encoded by 868209.3.278_17.peg.
- ATP + dADP <-> ADP + dATP in the cytosol. Nucleoside-Diphosphate Kinase (ATP:dADP) (EC 2.7.4.6), encoded by BE35_RS11115 or WP_000963837.1. Rhea 27677; KEGG R01137; MetaNetX MNXR101940.
- ATP + dAMP(2-) <-> ADP + dADP in the cytosol. ATP:AMP Phosphotransferase Ec:2.7.4.11, encoded by WP_001220233.1 or BE35_RS22385. MetaNetX MNXR68634.
- GMP + 2 H+ + NADPH -> IMP + NADP+ + Ammonium in the cytosol. GMP Reductase (EC 1.7.1.7), encoded by 868209.3.5040.peg. Rhea 17188; KEGG R01134; MetaNetX MNXR100382.
- L-aspartate + GTP + IMP -> N6-(1,2-Dicarboxyethyl)-AMP + GDP + 2 H+ + phosphate in the cytosol. Adenylosuccinate Synthase (EC 6.3.4.4), encoded by 868209.3.4678.peg. Rhea 15756; KEGG R01135; MetaNetX MNXR95495.
- H2O + IMP + NAD+ -> H+ + NADH + Xanthosine 5-phosphate in the cytosol. IMP Dehydrogenase (EC 1.1.1.205), encoded by 868209.3.2727_19.peg. Rhea 11711; KEGG R01130; MetaNetX MNXR100830.
- ATP + L-glutamine + H2O + Xanthosine 5-phosphate -> AMP + L-glutamate + GMP + 2 H+ + Diphosphate in the cytosol. GMP Synthase (EC 6.3.5.2), encoded by 868209.3.2728_17.peg. Rhea 11683; KEGG R01231; MetaNetX MNXR100384.
- GMP + H2O -> Guanosine + phosphate in the cytosol. 5-Nucleotidase (GMP) (EC 3.1.3.5), encoded by BE35_RS22355. Rhea 27717; KEGG R01227; MetaNetX MNXR100381.
- Guanosine + H2O -> Guanine + D-ribose in the cytosol. Guanosine ribohydrolase (EC 3.2.2.1), encoded by BE35_RS12675 or BE35_RS00860. MetaNetX MNXR69180.
- ATP + Guanosine -> ADP + GMP + H+ in the cytosol. guanosine kinase (EC 2.7.1.73), encoded by BE35_RS22370. MetaNetX MNXR2817.
- Guanosine + H2O + H+ <-> Ammonium + xanthosine in the cytosol. Guanosine Aminohydrolase (EC 3.5.4.15), encoded by BE35_RS13255. KEGG R02145; MetaNetX MNXR105466.
- H2O + xanthosine -> D-ribose + Xanthine in the cytosol. Xanthosine hydrolase (EC 3.2.2.8), encoded by BE35_RS00860 or BE35_RS12675. MetaNetX MNXR70077.
- H2O + Xanthosine 5-phosphate -> phosphate + xanthosine in the cytosol. 5-Nucleotidase (XMP) (EC 3.1.3.5), encoded by BE35_RS22355. Rhea 28533; KEGG R02719; MetaNetX MNXR102029.
- ADP + Reduced thioredoxin -> dADP + H2O + Oxidized thioredoxin in the cytosol. Ribonucleoside-Diphosphate Reductase (ADP) (EC 1.17.4.1), encoded by BE35_RS12350 or (BE35_RS10170 and BE35_RS10160 and BE35_RS10165) or BE35_RS12355. KEGG R02017; MetaNetX MNXR104060.
- GDP + Reduced thioredoxin -> dGDP + H2O + Oxidized thioredoxin in the cytosol. Ribonucleoside-Diphosphate Reductase (GDP) (EC 1.17.4.1), encoded by BE35_RS12350 or (BE35_RS10160 and BE35_RS10170 and BE35_RS10165) or BE35_RS12355. KEGG R02019; MetaNetX MNXR104062.
- Reduced thioredoxin + UDP -> dUDP + H2O + Oxidized thioredoxin in the cytosol. Ribonucleoside-Diphosphate Reductase (UDP) (EC 1.17.4.1), encoded by BE35_RS12350 or (BE35_RS10165 and BE35_RS10170 and BE35_RS10160) or BE35_RS12355. KEGG R02018; MetaNetX MNXR104066.
- ATP + Reduced thioredoxin -> dATP + H2O + Oxidized thioredoxin in the cytosol. ribonucleoside-triphosphate reductase (ATP) (EC 1.17.4.2), encoded by BE35_RS01815. KEGG R02014; MetaNetX MNXR104070.
- GTP + Reduced thioredoxin -> dGTP + H2O + Oxidized thioredoxin in the cytosol. ribonucleoside-triphosphate reductase (GTP) (EC 1.17.4.2), encoded by BE35_RS01815. KEGG R02020; MetaNetX MNXR104073.
- ATP + H+ + sulfate -> 5-adenylyl sulfate(2-) + Diphosphate in the cytosol. Sulfate Adenylyltransferase (EC 2.7.7.4), encoded by 868209.3.3049_9.peg or 868209.3.3050_10.peg. KEGG R00529; MetaNetX MNXR104240.
- 5-adenylyl sulfate(2-) + ATP -> ADP + H+ + Phosphoadenosine phosphosulfate in the cytosol. Adenylyl-Sulfate Kinase (EC 2.7.1.25), encoded by 868209.3.3048.peg. Rhea 24155; KEGG R00509; MetaNetX MNXR95159.
- ATP + Thymidine -> ADP + dTMP + H+ in the cytosol. Thymidine Kinase (ATP:Thymidine) (EC 2.7.1.145, 2.7.1.21), encoded by (WP_000068079.1 or BE35_RS17600) or WP_001173673.1. KEGG R01567; MetaNetX MNXR104885.
- ATP + UMP <-> ADP + UDP in the cytosol. UMP Kinase (EC 2.7.4.14, 2.7.4.22, 2.7.4.4), encoded by (BE35_RS22385 or WP_001220233.1) or (BE35_RS05335 or BE35_RS02550 or WP_001295237.1). KEGG R00158; MetaNetX MNXR105118.
- Cytidine + ITP(3-) -> CMP + H+ + IDP(3-) in the cytosol. ITPcytidine 5-phosphotransferase (EC 2.7.4.14), encoded by (BE35_RS20005 or WP_000125016.1) or (BE35_RS09525 or WP_000808344.1). MetaNetX MNXR73711.
- ATP + IDP(3-) <-> ADP + ITP(3-) in the cytosol. Nucleoside-Diphosphate Kinase (ATP:IDP) (EC 2.7.4.6), encoded by BE35_RS11115 or WP_000963837.1. Rhea 30350; KEGG R00722; MetaNetX MNXR101941.